Drug metabolism - other enzymes in Mycoplasmoides genitalium G37
Subsystem of 243273.25 (emmamglass/PATHGENN), a genome-scale metabolic model of Mycoplasmoides genitalium G37. It holds 8 reactions and 5 genes.
The model file names no subsystems; reactions are grouped by the subsystem or pathway that their identifiers have in BiGG, VMH, KEGG or MetaCyc, so a group may be only a fragment of its pathway.
Identifiers like mge:MG_052 are KEGG genes, often of other species, which seem to stand in for this genome's matching genes.

- 5'-Deoxy-5-fluorocytidine + H2O + H+ <-> Doxifluridine + NH3 in the cytosol. 5'-deoxy-5-fluorocytidine aminohydrolase (EC 3.5.4.5), encoded by mge:MG_052.
- 5-FU + 5-Deoxyribose-1-phosphate -> Phosphate + Doxifluridine in the cytosol. 5'-deoxy-5-fluorouridine:phosphate deoxy-alpha-D-ribosyltransferase (EC 2.4.2.4), encoded by mge:MG_051.
- deoxyribose-1-phosphate + 5-FU -> Floxuridine + Phosphate in the cytosol. 5-fluorodeoxyuridine:phosphate deoxy-alpha-D-ribosyltransferase (EC 2.4.2.4), encoded by mge:MG_051.
- ATP + Floxuridine <-> 5-Fluorodeoxyuridine monophosphate + ADP + H+ in the cytosol. ATP:5-fluorodeoxyuridine 5'-phosphotransferase (EC 2.7.1.21), encoded by mge:MG_034.
- 6-Methylmercaptopurine + PRPP <-> 6-Methylthioinosine-5'-monophosphate + PPi + H+ in the cytosol. 6-Methylthiopurine 5'-Monophosphate Ribonucleotide:Diphosphate Phospho-D-Ribosyltransferase (EC 2.4.2.8), encoded by mge:MG_458.
- Mercaptopurine + PRPP <-> 6-Thioinosine 5'-monophosphate + PPi + H+ in the cytosol. 6-Thioinosine 5'-Monophosphate:Diphosphate Phospho-D-Ribosyltransferase (EC 2.4.2.8), encoded by mge:MG_458.
- Thioguanine + PRPP <-> 6-Thioguanosine monophosphate + PPi + H+ in the cytosol. 6-Thioguanosine Monophosphate:Diphosphate Phospho-D-Ribosyltransferase (EC 2.4.2.8), encoded by mge:MG_458.
- 5-Fluorouridine + ATP <-> 5-Fluorouridine monophosphate + ADP + H+ in the cytosol. ATP:5-fluorouridine 5'-phosphotransferase (EC 2.7.1.48), encoded by mge:MG_382.